One subsystem of 1407462.3 (emmamglass/PATHGENN), a genome-scale metabolic model of Helicobacter pylori BM012A: 3 reactions and 2 genes.
The model file names no subsystems; reactions are grouped by the subsystem or pathway that their identifiers have in BiGG, VMH, KEGG or MetaCyc, so a group may be only a fragment of its pathway.
Gene identifiers with a prefix, such as mrs:Murru_2698, appear to be sequence matches in KEGG and can belong to other species.

- Trinitrotoluene + 2 NADPH + 2 H+ <-> 4-Hydroxylamino-2,6-dinitrotoluene + H2O + 2 NADP in the cytosol. rxn07804 (EC 1.-.-.-), encoded by mrs:Murru_2698 or hpq:hp2017_09382.
- 2 NADH + 2 H+ + Trinitrotoluene <-> H2O + 2 NAD + 4-Hydroxylamino-2,6-dinitrotoluene in the cytosol. rxn07807 (EC 1.-.-.-), encoded by mrs:Murru_2698 or hpq:hp2017_09382.
- 2 NADH + 2 H+ + Trinitrotoluene <-> 2-Hydroxylamino-4,6-dinitrotoluene + H2O + 2 NAD in the cytosol. rxn07832 (EC 1.-.-.-), encoded by mrs:Murru_2698 or hpq:hp2017_09382.

Genes: mrs:Murru_2698, hpq:hp2017_09382

Subsystem: Nitrotoluene degradation